Lysine degradation in Enterococcus avium
Subsystem of 33945.8 (emmamglass/ProbioticsAndWomensHealth), a genome-scale metabolic model of Enterococcus avium. It holds 4 reactions and 4 genes.
The model file names no subsystems; reactions are grouped by the subsystem or pathway that their identifiers have in BiGG, VMH, KEGG or MetaCyc, so a group may be only a fragment of its pathway.
The model names genes by KEGG entries, such as eav:EH197_11580. These are probably homologs, not this organism's own genes.

1. D-Lysine:2-oxocarboxylate aminotransferase (rxn11968_c), EC 2.6.1.21
   D-Lysine + 2-Oxo acid <=> 2-Oxo-6-aminocaproate + D-Amino acid  (cytosol)
   Genes: eav:EH197_11580

2. 2,5-Diaminohexanoate:NAD+ oxidoreductase (deaminating) (rxn03204_c), EC 1.4.1.12
   2,5-Diaminohexanoate + H2O + NAD <=> 2-Amino-5-oxohexanoate + NADH + NH3 + H+  (cytosol)
   Genes: eav:EH197_05050 or eav:EH197_22580

3. 2,5-Diaminohexanoate:NADP+ oxidoreductase (deaminating) (rxn03205_c), EC 1.4.1.12
   H2O + NADP + 2,5-Diaminohexanoate <=> NADPH + NH3 + H+ + 2-Amino-5-oxohexanoate  (cytosol)
   Genes: eav:EH197_05050 or eav:EH197_22580

4. glutarate-semialdehyde:NAD+ oxidoreductase (rxn01729_c), EC 1.2.1.20
   5-Oxopentanoate + H2O + NAD <=> Glutarate + NADH + 2 H+  (cytosol)
   Genes: eav:EH197_21480